FNEB6-bin-6 (celawson87/reverseEcology): Naphthalene degradation
Organism: an organism or community that the file does not name
10 reactions and 8 genes.
The model file names no subsystems; reactions are grouped by the subsystem or pathway that their identifiers have in BiGG, VMH, KEGG or MetaCyc, so a group may be only a fragment of its pathway.

reaction | equation | compartment | EC | gene rule | PMID
rxn04723_c: rxn04723 | H2O + NAD + 3-Methylsalicylaldehyde <=> NADH + 2 H+ + 3-Methylsalicylate | cytosol | 1.2.1.- | FNEB6-bin-6_CDS_6342 | -
rxn04724_c: salicylate NADH oxygen oxidoreductase 1 hydroxylating decarboxylating | NADH + O2 + 2 H+ + 3-Methylsalicylate => H2O + NAD + CO2 + 3-Methylcatechol | cytosol | 1.14.13.1 | FNEB6-bin-6_CDS_6345 | -
rxn04736_c: 2 naphthylmethanol NAD oxidoreductase | NAD + (2-Naphthyl)methanol <=> NADH + H+ + 2-Naphthaldehyde | cytosol | 1.1.1.1 | FNEB6-bin-6_CDS_7645 or FNEB6-bin-6_CDS_6754 or FNEB6-bin-6_CDS_7951 or FNEB6-bin-6_CDS_8536 or FNEB6-bin-6_CDS_5260 or FNEB6-bin-6_CDS_8779 | -
rxn04737_c: rxn04737 | H2O + NAD + 2-Naphthaldehyde <=> NADH + 2 H+ + 2-Naphthoic acid | cytosol | 1.2.1.- | FNEB6-bin-6_CDS_6342 | -
rxn02107_c: salicylaldehyde:NAD+ oxidoreductase | H2O + NAD + Salicylaldehyde <=> NADH + 2 H+ + SALC | cytosol | 1.2.1.-, 1.2.1.65 | FNEB6-bin-6_CDS_6342 | -
rxn04748_c: salicylate NADH oxygen oxidoreductase 1 hydroxylating decarboxylating | NADH + O2 + 2 H+ + m-Cresotic acid => H2O + NAD + CO2 + 4-Methylcatechol | cytosol | 1.14.13.1 | FNEB6-bin-6_CDS_6345 | -
rxn04726_c: 1 hydroxymethylnaphthalene NAD oxidoreductase | NAD + 1-Naphthalenemethanol <=> NADH + H+ + 1-Naphthaldehyde | cytosol | 1.1.1.1 | FNEB6-bin-6_CDS_8779 or FNEB6-bin-6_CDS_6754 or FNEB6-bin-6_CDS_8536 or FNEB6-bin-6_CDS_7951 or FNEB6-bin-6_CDS_5260 or FNEB6-bin-6_CDS_7645 | -
rxn04727_c: rxn04727 | H2O + NAD + 1-Naphthaldehyde <=> NADH + 2 H+ + 1-Naphthoic acid | cytosol | 1.2.1.- | FNEB6-bin-6_CDS_6342 | -
rxn04744_c: rxn04744 | H2O + NAD + 4-Hydroxymethylsalicylaldehyde <=> NADH + 2 H+ + 4-Hydroxymethylsalicylate | cytosol | 1.2.1.- | FNEB6-bin-6_CDS_6342 | -
rxn04745_c: salicylate NADH oxygen oxidoreductase 1 hydroxylating decarboxylating | NADH + O2 + 2 H+ + 4-Hydroxymethylsalicylate => H2O + NAD + CO2 + 4-Hydroxymethylcatechol | cytosol | 1.14.13.1 | FNEB6-bin-6_CDS_6345 | -

Genes: FNEB6-bin-6_CDS_6342, FNEB6-bin-6_CDS_7645, FNEB6-bin-6_CDS_6754, FNEB6-bin-6_CDS_7951, FNEB6-bin-6_CDS_8536, FNEB6-bin-6_CDS_5260, FNEB6-bin-6_CDS_8779, FNEB6-bin-6_CDS_6345